AGORA2 Enterococcus faecium E980: Cholesterol metabolism
Organism: Enterococcus faecium E980
5 reactions and 5 genes.

reaction | equation | compartment | EC | gene rule | PMID
DMATT: Dimethylallyltranstransferase | Dimethylallyl diphosphate + Isopentenyl diphosphate => Geranyl diphosphate + Diphosphate | cytosol | 2.5.1.1 | unknown genes and EFME980_RS10995 | -
GRTT: Geranyltranstransferase | Geranyl diphosphate + Isopentenyl diphosphate => Farnesyl diphosphate + Diphosphate | cytosol | 2.5.1.10 | (EFME980_RS10995 and unknown genes or EFME980_RS10995 | -
FRTT: Farnesyltranstransferase | Farnesyl diphosphate + Isopentenyl diphosphate => 2-trans,6-trans,10-trans-geranylgeranyl diphosphate(3-) + Diphosphate | cytosol | 2.5.1.29 | EFME980_RS15610 or EFME980_RS15605 | -
FT: Farnesyltranstransferase (Trans, Trans, Cis-Geranylgeranyl Diphosphate-Generating) | Farnesyl diphosphate + Isopentenyl diphosphate => Diphosphate + trans,trans,cis-Geranylgeranyl diphosphate | cytosol | 2.5.1.- | EFME980_RS05905 | -
SQLE: Squalene epoxidase (nad[c]) | H+ + NADH + O2 + squalene => (S)-2,3-epoxysqualene + H2O + NAD+ | cytosol | - | WP_002292861.1 | -

Genes: EFME980_RS10995, EFME980_RS15610, EFME980_RS15605, EFME980_RS05905, WP_002292861.1